KBase model GCF_000214155.1: Reactions with no subsystem (part 2 of 3)
Organism: Mycobacterium sinensis
254 reactions and 303 genes.

84. 7-methyl-3-hydroxy-octanoyl-ACP hydro-lyase (rxn05390_c0), EC 4.2.1.0
   7-methyl-3-hydroxy-octanoyl-ACP => H2O + 7-methyl-trans-oct-2-enoyl-ACP  (cytosol)

85. 7-methyl-trans-oct-2-enoyl-ACP:NAD+ oxidoreductase (A-specific) (rxn05440_c0), EC 1.3.1.0
   NADH + H+ + 7-methyl-trans-oct-2-enoyl-ACP => NAD + 7-methyl-octanoyl-ACP  (cytosol)
   Genes: JDM601_RS18360 and JDM601_RS11235

86. 7-methyl-octanoyl-ACP:malonyl-[acyl-carrier-protein] C-acyltransferase (decarboxylating) (rxn05392_c0), EC 2.3.1.0
   Malonyl-acyl-carrierprotein- + 7-methyl-octanoyl-ACP => CO2 + ACP + 9-methyl-3-oxo-decanoyl-ACP  (cytosol)
   Genes: JDM601_RS08350 and JDM601_RS10225 and JDM601_RS08345

87. 9-methyl-3-oxo-decanoyl-ACP:NADP+ oxidoreductase (rxn05393_c0), EC 1.1.1.0
   NADPH + H+ + 9-methyl-3-oxo-decanoyl-ACP <=> NADP + 9-methyl-3-hydroxy-decanoyl-ACP  (cytosol)
   Genes: JDM601_RS11240 and JDM601_RS18825 and JDM601_RS17070 and JDM601_RS03470 and JDM601_RS18095 and JDM601_RS02070 and JDM601_RS00745 and JDM601_RS16285 and JDM601_RS17405 and JDM601_RS17285 and JDM601_RS17785 and JDM601_RS12650 and JDM601_RS19050 and JDM601_RS01115 and JDM601_RS17625 and JDM601_RS18815 and JDM601_RS21145 and JDM601_RS00565 and JDM601_RS16980 and JDM601_RS17995 and JDM601_RS18735 and JDM601_RS01265

88. 9-methyl-3-hydroxy-decanoyl-ACP hydro-lyase (rxn05394_c0), EC 4.2.1.0
   9-methyl-3-hydroxy-decanoyl-ACP => H2O + 9-methyl-trans-dec-2-enoyl-ACP  (cytosol)

89. 9-methyl-trans-dec-2-enoyl-ACP:NAD+ oxidoreductase (A-specific) (rxn05441_c0), EC 1.3.1.0
   NADH + H+ + 9-methyl-trans-dec-2-enoyl-ACP => NAD + 9-methyl-decanoyl-ACP  (cytosol)
   Genes: JDM601_RS18360 and JDM601_RS11235

90. 9-methyl-decanoyl-ACP:malonyl-[acyl-carrier-protein] C-acyltransferase (decarboxylating) (rxn05396_c0), EC 2.3.1.0
   Malonyl-acyl-carrierprotein- + 9-methyl-decanoyl-ACP => CO2 + ACP + 11-methyl-3-oxo-dodecanoyl-ACP  (cytosol)
   Genes: JDM601_RS08350 and JDM601_RS10225 and JDM601_RS08345

91. 11-methyl-3-oxo-dodecanoyl-ACP:NADP+ oxidoreductase (rxn05397_c0), EC 1.1.1.0
   NADPH + H+ + 11-methyl-3-oxo-dodecanoyl-ACP <=> NADP + 11-methyl-3-hydroxy-dodecanoyl-ACP  (cytosol)
   Genes: JDM601_RS11240 and JDM601_RS18825 and JDM601_RS17070 and JDM601_RS03470 and JDM601_RS18095 and JDM601_RS02070 and JDM601_RS00745 and JDM601_RS16285 and JDM601_RS17405 and JDM601_RS17285 and JDM601_RS17785 and JDM601_RS12650 and JDM601_RS19050 and JDM601_RS01115 and JDM601_RS17625 and JDM601_RS18815 and JDM601_RS21145 and JDM601_RS00565 and JDM601_RS16980 and JDM601_RS17995 and JDM601_RS18735 and JDM601_RS01265

92. 11-methyl-3-hydroxy-dodecanoyl-ACP hydro-lyase (rxn05398_c0), EC 4.2.1.0
   11-methyl-3-hydroxy-dodecanoyl-ACP => H2O + 11-methyl-trans-dodec-2-enoyl-ACP  (cytosol)

93. 11-methyl-trans-dodec-2-enoyl-ACP:NAD+ oxidoreductase (A-specific) (rxn05442_c0), EC 1.3.1.0
   NADH + H+ + 11-methyl-trans-dodec-2-enoyl-ACP => NAD + 11-methyl-dodecanoyl-ACP  (cytosol)
   Genes: JDM601_RS18360 and JDM601_RS11235

94. 11-methyl-dodecanoyl-ACP:malonyl-[acyl-carrier-protein] C-acyltransferase (decarboxylating) (rxn05400_c0), EC 2.3.1.0
   Malonyl-acyl-carrierprotein- + 11-methyl-dodecanoyl-ACP => CO2 + ACP + 13-methyl-3-oxo-tetra-decanoyl-ACP  (cytosol)
   Genes: JDM601_RS08350 and JDM601_RS10225 and JDM601_RS08345

95. 13-methyl-3-oxo-tetra-decanoyl-ACP:NADP+ oxidoreductase (rxn05401_c0), EC 1.1.1.0
   NADPH + H+ + 13-methyl-3-oxo-tetra-decanoyl-ACP <=> NADP + 13-methyl-3-hydroxy-tetra-decanoyl-ACP  (cytosol)
   Genes: JDM601_RS11240 and JDM601_RS18825 and JDM601_RS17070 and JDM601_RS03470 and JDM601_RS18095 and JDM601_RS02070 and JDM601_RS00745 and JDM601_RS16285 and JDM601_RS17405 and JDM601_RS17285 and JDM601_RS17785 and JDM601_RS12650 and JDM601_RS19050 and JDM601_RS01115 and JDM601_RS17625 and JDM601_RS18815 and JDM601_RS21145 and JDM601_RS00565 and JDM601_RS16980 and JDM601_RS17995 and JDM601_RS18735 and JDM601_RS01265

96. 13-methyl-3-hydroxy-tetra-decanoyl-ACP hydro-lyase (rxn05402_c0), EC 4.2.1.0
   13-methyl-3-hydroxy-tetra-decanoyl-ACP => H2O + 13-methyl-trans-tetra-dec-2-enoyl-ACP  (cytosol)

97. 13-methyl-trans-tetra-dec-2-enoyl-ACP:NAD+ oxidoreductase (A-specific) (rxn05443_c0), EC 1.3.1.0
   NADH + H+ + 13-methyl-trans-tetra-dec-2-enoyl-ACP => NAD + 13-methyl-tetra-decanoyl-ACP  (cytosol)
   Genes: JDM601_RS18360 and JDM601_RS11235

98. 13-methyl-tetra-decanoyl-ACP:malonyl-[acyl-carrier-protein] C-acyltransferase (decarboxylating) (rxn05404_c0), EC 2.3.1.0
   Malonyl-acyl-carrierprotein- + 13-methyl-tetra-decanoyl-ACP => CO2 + ACP + 15-methyl-3-oxo-hexa-decanoyl-ACP  (cytosol)
   Genes: JDM601_RS08350 and JDM601_RS10225 and JDM601_RS08345

99. 15-methyl-3-oxo-hexa-decanoyl-ACP:NADP+ oxidoreductase (rxn05405_c0), EC 1.1.1.0
   NADPH + H+ + 15-methyl-3-oxo-hexa-decanoyl-ACP <=> NADP + 15-methyl-3-hydroxy-hexa-decanoyl-ACP  (cytosol)
   Genes: JDM601_RS11240 and JDM601_RS18825 and JDM601_RS17070 and JDM601_RS03470 and JDM601_RS18095 and JDM601_RS02070 and JDM601_RS00745 and JDM601_RS16285 and JDM601_RS17405 and JDM601_RS17285 and JDM601_RS17785 and JDM601_RS12650 and JDM601_RS19050 and JDM601_RS01115 and JDM601_RS17625 and JDM601_RS18815 and JDM601_RS21145 and JDM601_RS00565 and JDM601_RS16980 and JDM601_RS17995 and JDM601_RS18735 and JDM601_RS01265

100. 15-methyl-3-hydroxy-hexa-decanoyl-ACP hydro-lyase (rxn05406_c0), EC 4.2.1.0
   15-methyl-3-hydroxy-hexa-decanoyl-ACP => H2O + 15-methyl-trans-hexa-dec-2-enoyl-ACP  (cytosol)

101. 15-methyl-trans-hexa-dec-2-enoyl-ACP:NADP+ oxidoreductase (A-specific) (rxn05407_c0), EC 1.3.1.0
   NADPH + H+ + 15-methyl-trans-hexa-dec-2-enoyl-ACP => NADP + 15-methyl-hexa-decanoyl-ACP  (cytosol)
   Genes: JDM601_RS21235

102. 15-methyl-trans-hexa-dec-2-enoyl-ACP:NAD+ oxidoreductase (A-specific) (rxn05444_c0), EC 1.3.1.0
   NADH + H+ + 15-methyl-trans-hexa-dec-2-enoyl-ACP => NAD + 15-methyl-hexa-decanoyl-ACP  (cytosol)
   Genes: JDM601_RS18360 and JDM601_RS11235

103. 13-methyl-trans-tetra-dec-2-enoyl-ACP:NADP+ oxidoreductase (A-specific) (rxn05403_c0), EC 1.3.1.0
   NADPH + H+ + 13-methyl-trans-tetra-dec-2-enoyl-ACP => NADP + 13-methyl-tetra-decanoyl-ACP  (cytosol)
   Genes: JDM601_RS21235

104. 11-methyl-trans-dodec-2-enoyl-ACP:NADP+ oxidoreductase (A-specific) (rxn05399_c0), EC 1.3.1.0
   NADPH + H+ + 11-methyl-trans-dodec-2-enoyl-ACP => NADP + 11-methyl-dodecanoyl-ACP  (cytosol)
   Genes: JDM601_RS21235

105. 9-methyl-trans-dec-2-enoyl-ACP:NADP+ oxidoreductase (A-specific) (rxn05395_c0), EC 1.3.1.0
   NADPH + H+ + 9-methyl-trans-dec-2-enoyl-ACP => NADP + 9-methyl-decanoyl-ACP  (cytosol)
   Genes: JDM601_RS21235

106. 7-methyl-trans-oct-2-enoyl-ACP:NADP+ oxidoreductase (A-specific) (rxn05391_c0), EC 1.3.1.0
   NADPH + H+ + 7-methyl-trans-oct-2-enoyl-ACP => NADP + 7-methyl-octanoyl-ACP  (cytosol)
   Genes: JDM601_RS21235

107. 5-methyl-trans-hex-2-enoyl-ACP:NAD+ oxidoreductase (A-specific) (rxn05439_c0), EC 1.3.1.0
   NADH + H+ + 5-methyl-trans-hex-2-enoyl-ACP => NAD + 5-methyl-hexanoyl-ACP  (cytosol)
   Genes: JDM601_RS18360 and JDM601_RS11235

108. 4-methyl-3-oxo-pentanoyl-ACP:NADP+ oxidoreductase (rxn05410_c0), EC 1.1.1.0
   NADPH + H+ + 4-methyl-3-oxo-pentanoyl-ACP <=> NADP + 4-methyl-3-hydroxy-pentanoyl-ACP  (cytosol)
   Genes: JDM601_RS11240 and JDM601_RS18825 and JDM601_RS17070 and JDM601_RS03470 and JDM601_RS18095 and JDM601_RS02070 and JDM601_RS00745 and JDM601_RS16285 and JDM601_RS17405 and JDM601_RS17285 and JDM601_RS17785 and JDM601_RS12650 and JDM601_RS19050 and JDM601_RS01115 and JDM601_RS17625 and JDM601_RS18815 and JDM601_RS21145 and JDM601_RS00565 and JDM601_RS16980 and JDM601_RS17995 and JDM601_RS18735 and JDM601_RS01265

109. 4-methyl-3-oxo-hexanoyl-ACP:NADP+ oxidoreductase (rxn05360_c0), EC 1.1.1.0
   NADPH + H+ + 4-methyl-3-oxo-hexanoyl-ACP <=> NADP + 4-methyl-3-hydroxy-hexanoyl-ACP  (cytosol)
   Genes: JDM601_RS11240 and JDM601_RS18825 and JDM601_RS17070 and JDM601_RS03470 and JDM601_RS18095 and JDM601_RS02070 and JDM601_RS00745 and JDM601_RS16285 and JDM601_RS17405 and JDM601_RS17285 and JDM601_RS17785 and JDM601_RS12650 and JDM601_RS19050 and JDM601_RS01115 and JDM601_RS17625 and JDM601_RS18815 and JDM601_RS21145 and JDM601_RS00565 and JDM601_RS16980 and JDM601_RS17995 and JDM601_RS18735 and JDM601_RS01265

110. 4-methyl-3-hydroxy-hexanoyl-ACP hydro-lyase (rxn05361_c0), EC 4.2.1.0
   4-methyl-3-hydroxy-hexanoyl-ACP => H2O + 4-methyl-trans-hex-2-enoyl-ACP  (cytosol)

111. 4-methyl-trans-hex-2-enoyl-ACP:NADP+ oxidoreductase (A-specific) (rxn05362_c0), EC 1.3.1.0
   NADPH + H+ + 4-methyl-trans-hex-2-enoyl-ACP => NADP + 4-methyl-hexanoyl-ACP  (cytosol)
   Genes: JDM601_RS21235

112. 4-methyl-hexanoyl-ACP:malonyl-[acyl-carrier-protein] C-acyltransferase (decarboxylating) (rxn05363_c0), EC 2.3.1.0
   Malonyl-acyl-carrierprotein- + 4-methyl-hexanoyl-ACP => CO2 + ACP + 6-methyl-3-oxo-octanoyl-ACP  (cytosol)
   Genes: JDM601_RS08345 and JDM601_RS08350 and JDM601_RS10225

113. 6-methyl-3-oxo-octanoyl-ACP:NADP+ oxidoreductase (rxn05364_c0), EC 1.1.1.0
   NADPH + H+ + 6-methyl-3-oxo-octanoyl-ACP <=> NADP + 6-methyl-3-hydroxy-octanoyl-ACP  (cytosol)
   Genes: JDM601_RS11240 and JDM601_RS18825 and JDM601_RS17070 and JDM601_RS03470 and JDM601_RS18095 and JDM601_RS02070 and JDM601_RS00745 and JDM601_RS16285 and JDM601_RS17405 and JDM601_RS17285 and JDM601_RS17785 and JDM601_RS12650 and JDM601_RS19050 and JDM601_RS01115 and JDM601_RS17625 and JDM601_RS18815 and JDM601_RS21145 and JDM601_RS00565 and JDM601_RS16980 and JDM601_RS17995 and JDM601_RS18735 and JDM601_RS01265

114. 6-methyl-3-hydroxy-octanoyl-ACP hydro-lyase (rxn05365_c0), EC 4.2.1.0
   6-methyl-3-hydroxy-octanoyl-ACP => H2O + 6-methyl-trans-oct-2-enoyl-ACP  (cytosol)

115. 6-methyl-trans-oct-2-enoyl-ACP:NAD+ oxidoreductase (A-specific) (rxn05434_c0), EC 1.3.1.0
   NADH + H+ + 6-methyl-trans-oct-2-enoyl-ACP => NAD + 6-methyl-octanoyl-ACP  (cytosol)
   Genes: JDM601_RS18360 and JDM601_RS11235

116. 6-methyl-octanoyl-ACP:malonyl-[acyl-carrier-protein] C-acyltransferase (decarboxylating) (rxn05367_c0), EC 2.3.1.0
   Malonyl-acyl-carrierprotein- + 6-methyl-octanoyl-ACP => CO2 + ACP + 8-methyl-3-oxo-decanoyl-ACP  (cytosol)
   Genes: JDM601_RS08345 and JDM601_RS08350 and JDM601_RS10225

117. 8-methyl-3-oxo-decanoyl-ACP:NADP+ oxidoreductase (rxn05368_c0), EC 1.1.1.0
   NADPH + H+ + 8-methyl-3-oxo-decanoyl-ACP <=> NADP + 8-methyl-3-hydroxy-decanoyl-ACP  (cytosol)
   Genes: JDM601_RS11240 and JDM601_RS18825 and JDM601_RS17070 and JDM601_RS03470 and JDM601_RS18095 and JDM601_RS02070 and JDM601_RS00745 and JDM601_RS16285 and JDM601_RS17405 and JDM601_RS17285 and JDM601_RS17785 and JDM601_RS12650 and JDM601_RS19050 and JDM601_RS01115 and JDM601_RS17625 and JDM601_RS18815 and JDM601_RS21145 and JDM601_RS00565 and JDM601_RS16980 and JDM601_RS17995 and JDM601_RS18735 and JDM601_RS01265

118. 8-methyl-3-hydroxy-decanoyl-ACP hydro-lyase (rxn05369_c0), EC 4.2.1.0
   8-methyl-3-hydroxy-decanoyl-ACP => H2O + 8-methyl-trans-dec-2-enoyl-ACP  (cytosol)

119. 8-methyl-trans-dec-2-enoyl-ACP:NAD+ oxidoreductase (A-specific) (rxn05435_c0), EC 1.3.1.0
   NADH + H+ + 8-methyl-trans-dec-2-enoyl-ACP => NAD + 8-methyl-decanoyl-ACP  (cytosol)
   Genes: JDM601_RS18360 and JDM601_RS11235

120. 8-methyl-decanoyl-ACP:malonyl-[acyl-carrier-protein] C-acyltransferase (decarboxylating) (rxn05371_c0), EC 2.3.1.0
   Malonyl-acyl-carrierprotein- + 8-methyl-decanoyl-ACP => CO2 + ACP + 10-methyl-3-oxo-dodecanoyl-ACP  (cytosol)
   Genes: JDM601_RS08345 and JDM601_RS08350 and JDM601_RS10225

121. 10-methyl-3-oxo-dodecanoyl-ACP:NADP+ oxidoreductase (rxn05372_c0), EC 1.1.1.0
   NADPH + H+ + 10-methyl-3-oxo-dodecanoyl-ACP <=> NADP + 10-methyl-3-hydroxy-dodecanoyl-ACP  (cytosol)
   Genes: JDM601_RS11240 and JDM601_RS18825 and JDM601_RS17070 and JDM601_RS03470 and JDM601_RS18095 and JDM601_RS02070 and JDM601_RS00745 and JDM601_RS16285 and JDM601_RS17405 and JDM601_RS17285 and JDM601_RS17785 and JDM601_RS12650 and JDM601_RS19050 and JDM601_RS01115 and JDM601_RS17625 and JDM601_RS18815 and JDM601_RS21145 and JDM601_RS00565 and JDM601_RS16980 and JDM601_RS17995 and JDM601_RS18735 and JDM601_RS01265

122. 10-methyl-3-hydroxy-dodecanoyl-ACP hydro-lyase (rxn05373_c0), EC 4.2.1.0
   10-methyl-3-hydroxy-dodecanoyl-ACP => H2O + 10-methyl-trans-dodec-2-enoyl-ACP  (cytosol)

123. 10-methyl-trans-dodec-2-enoyl-ACP:NADP+ oxidoreductase (A-specific) (rxn05374_c0), EC 1.3.1.0
   NADPH + H+ + 10-methyl-trans-dodec-2-enoyl-ACP => NADP + 10-methyl-dodecanoyl-ACP  (cytosol)
   Genes: JDM601_RS21235

124. 10-methyl-dodecanoyl-ACP:malonyl-[acyl-carrier-protein] C-acyltransferase (decarboxylating) (rxn05375_c0), EC 2.3.1.0
   Malonyl-acyl-carrierprotein- + 10-methyl-dodecanoyl-ACP => CO2 + ACP + 12-methyl-3-oxo-tetra-decanoyl-ACP  (cytosol)
   Genes: JDM601_RS08350 and JDM601_RS10225 and JDM601_RS08345

125. 12-methyl-3-oxo-tetra-decanoyl-ACP:NADP+ oxidoreductase (rxn05376_c0), EC 1.1.1.0
   NADPH + H+ + 12-methyl-3-oxo-tetra-decanoyl-ACP <=> NADP + 12-methyl-3-hydroxy-tetra-decanoyl-ACP  (cytosol)
   Genes: JDM601_RS11240 and JDM601_RS18825 and JDM601_RS17070 and JDM601_RS03470 and JDM601_RS18095 and JDM601_RS02070 and JDM601_RS00745 and JDM601_RS16285 and JDM601_RS17405 and JDM601_RS17285 and JDM601_RS17785 and JDM601_RS12650 and JDM601_RS19050 and JDM601_RS01115 and JDM601_RS17625 and JDM601_RS18815 and JDM601_RS21145 and JDM601_RS00565 and JDM601_RS16980 and JDM601_RS17995 and JDM601_RS18735 and JDM601_RS01265

126. 12-methyl-3-hydroxy-tetra-decanoyl-ACP hydro-lyase (rxn05377_c0), EC 4.2.1.0
   12-methyl-3-hydroxy-tetra-decanoyl-ACP => H2O + 12-methyl-trans-tetra-dec-2-enoyl-ACP  (cytosol)

127. 12-methyl-trans-tetra-dec-2-enoyl-ACP:NAD+ oxidoreductase (A-specific) (rxn05437_c0), EC 1.3.1.0
   NADH + H+ + 12-methyl-trans-tetra-dec-2-enoyl-ACP => NAD + 12-methyl-tetra-decanoyl-ACP  (cytosol)
   Genes: JDM601_RS18360 and JDM601_RS11235

128. 12-methyl-tetra-decanoyl-ACP:malonyl-[acyl-carrier-protein] C-acyltransferase (decarboxylating) (rxn05379_c0), EC 2.3.1.0
   Malonyl-acyl-carrierprotein- + 12-methyl-tetra-decanoyl-ACP => CO2 + ACP + 14-methyl-3-oxo-hexa-decanoyl-ACP  (cytosol)
   Genes: JDM601_RS08350 and JDM601_RS10225 and JDM601_RS08345

129. 14-methyl-3-oxo-hexa-decanoyl-ACP:NADP+ oxidoreductase (rxn05380_c0), EC 1.1.1.0
   NADPH + H+ + 14-methyl-3-oxo-hexa-decanoyl-ACP <=> NADP + 14-methyl-3-hydroxy-hexa-decanoyl-ACP  (cytosol)
   Genes: JDM601_RS11240 and JDM601_RS18825 and JDM601_RS17070 and JDM601_RS03470 and JDM601_RS18095 and JDM601_RS02070 and JDM601_RS00745 and JDM601_RS16285 and JDM601_RS17405 and JDM601_RS17285 and JDM601_RS17785 and JDM601_RS12650 and JDM601_RS19050 and JDM601_RS01115 and JDM601_RS17625 and JDM601_RS18815 and JDM601_RS21145 and JDM601_RS00565 and JDM601_RS16980 and JDM601_RS17995 and JDM601_RS18735 and JDM601_RS01265

130. 14-methyl-3-hydroxy-hexa-decanoyl-ACP hydro-lyase (rxn05381_c0), EC 4.2.1.0
   14-methyl-3-hydroxy-hexa-decanoyl-ACP => H2O + 14-methyl-trans-hexa-dec-2-enoyl-ACP  (cytosol)

131. 14-methyl-trans-hexa-dec-2-enoyl-ACP:NADP+ oxidoreductase (A-specific) (rxn05382_c0), EC 1.3.1.0
   NADPH + H+ + 14-methyl-trans-hexa-dec-2-enoyl-ACP => NADP + 14-methyl-hexa-decanoyl-ACP  (cytosol)
   Genes: JDM601_RS21235

132. 14-methyl-trans-hexa-dec-2-enoyl-ACP:NAD+ oxidoreductase (A-specific) (rxn05438_c0), EC 1.3.1.0
   NADH + H+ + 14-methyl-trans-hexa-dec-2-enoyl-ACP => NAD + 14-methyl-hexa-decanoyl-ACP  (cytosol)
   Genes: JDM601_RS18360 and JDM601_RS11235

133. 12-methyl-trans-tetra-dec-2-enoyl-ACP:NADP+ oxidoreductase (A-specific) (rxn05378_c0), EC 1.3.1.0
   NADPH + H+ + 12-methyl-trans-tetra-dec-2-enoyl-ACP => NADP + 12-methyl-tetra-decanoyl-ACP  (cytosol)
   Genes: JDM601_RS21235

134. 10-methyl-trans-dodec-2-enoyl-ACP:NAD+ oxidoreductase (A-specific) (rxn05436_c0), EC 1.3.1.0
   NADH + H+ + 10-methyl-trans-dodec-2-enoyl-ACP => NAD + 10-methyl-dodecanoyl-ACP  (cytosol)
   Genes: JDM601_RS18360 and JDM601_RS11235

135. 8-methyl-trans-dec-2-enoyl-ACP:NADP+ oxidoreductase (A-specific) (rxn05370_c0), EC 1.3.1.0
   NADPH + H+ + 8-methyl-trans-dec-2-enoyl-ACP => NADP + 8-methyl-decanoyl-ACP  (cytosol)
   Genes: JDM601_RS21235

136. 6-methyl-trans-oct-2-enoyl-ACP:NADP+ oxidoreductase (A-specific) (rxn05366_c0), EC 1.3.1.0
   NADPH + H+ + 6-methyl-trans-oct-2-enoyl-ACP => NADP + 6-methyl-octanoyl-ACP  (cytosol)
   Genes: JDM601_RS21235

137. 4-methyl-trans-hex-2-enoyl-ACP:NAD+ oxidoreductase (A-specific) (rxn05433_c0), EC 1.3.1.0
   NADH + H+ + 4-methyl-trans-hex-2-enoyl-ACP => NAD + 4-methyl-hexanoyl-ACP  (cytosol)
   Genes: JDM601_RS18360 and JDM601_RS11235

138. citrate hydroxymutase (rxn00973_c0), EC 4.2.1.3
   Citrate <=> Isocitrate  (cytosol)
   Genes: JDM601_RS11275 and JDM601_RS10500

139. (S,S)-Butane-2,3-diol:NAD+ oxidoreductase (rxn02632_c0)
   NAD + (S,S)-2,3-Butanediol <=> NADH + H+ + (S)-Acetoin  (cytosol)
   Genes: JDM601_RS03195

140. carbamate hydro-lyase (rxn05063_c0), EC 4.2.1.104
   H2O + Cyanate => Carbamate  (cytosol)
   Genes: JDM601_RS03235

141. DNA replication (rxn13783_c0)
   => DNA replication  (cytosol)
   Genes: JDM601_RS19630 and JDM601_RS00030 and JDM601_RS00140 and JDM601_RS20020 and JDM601_RS10985 and JDM601_RS00005 and JDM601_RS07965 and JDM601_RS00025 and JDM601_RS09425 and JDM601_RS09420 and JDM601_RS00145 and JDM601_RS13315 and JDM601_RS21490 and JDM601_RS19620 and JDM601_RS04510 and JDM601_RS07600 and JDM601_RS16070 and JDM601_RS13765 and JDM601_RS11550 and JDM601_RS07235 and JDM601_RS20090 and JDM601_RS01275 and JDM601_RS00010

142. rxn12008 (rxn12008_c0), EC 2.5.1.-
   Isopentenyldiphosphate + all-trans-Heptaprenyl diphosphate => PPi + H+ + Farnesylfarnesylgeraniol  (cytosol)
   Genes: JDM601_RS02750

143. (E)-octaprenyl-diphosphate:isopentenyl-diphosphate octaprenyltranstransferase (rxn05028_c0), EC 2.5.1.-, 2.5.1.84, 2.5.1.85
   Isopentenyldiphosphate + Farnesylfarnesylgeraniol => PPi + H+ + Solanesyl diphosphate  (cytosol)
   Genes: JDM601_RS02750

144. aminopeptidase (rxn12637_c0), EC 3.4.13.18
   H2O + gly-asp-L <=> Glycine + L-Aspartate  (cytosol)
   Genes: (JDM601_RS16530 and JDM601_RS12995) or JDM601_RS08545 or JDM601_RS11715 or JDM601_RS07290

145. Gly-Phe aminopeptidase (rxn12846_c0), EC 3.4.11.2
   H2O + Gly-Phe <=> Glycine + L-Phenylalanine  (cytosol)
   Genes: (JDM601_RS16530 and JDM601_RS12995) or JDM601_RS08545 or JDM601_RS11715 or JDM601_RS07290

146. aminopeptidase (rxn12641_c0), EC 3.4.13.18
   H2O + L-alanylglycine <=> Glycine + L-Alanine  (cytosol)
   Genes: (JDM601_RS16530 and JDM601_RS12995) or JDM601_RS08545 or JDM601_RS11715 or JDM601_RS07290

147. Gly-Try aminopeptidase (rxn12847_c0), EC 3.4.11.2
   H2O + Gly-Tyr <=> Glycine + L-Tyrosine  (cytosol)
   Genes: (JDM601_RS16530 and JDM601_RS12995) or JDM601_RS08545 or JDM601_RS11715 or JDM601_RS07290

148. aminopeptidase (rxn12646_c0), EC 3.4.13.18
   H2O + Gly-Gln <=> Glycine + L-Glutamine  (cytosol)
   Genes: (JDM601_RS16530 and JDM601_RS12995) or JDM601_RS08545 or JDM601_RS11715 or JDM601_RS07290

149. Gly-Cys aminopeptidase (rxn12844_c0), EC 3.4.11.2
   H2O + Gly-Cys <=> Glycine + L-Cysteine  (cytosol)
   Genes: (JDM601_RS16530 and JDM601_RS12995) or JDM601_RS08545 or JDM601_RS11715 or JDM601_RS07290

150. methionyl aminopeptidase (rxn12634_c0)
   H2O + gly-glu-L <=> L-Glutamate + Glycine  (cytosol)
   Genes: (JDM601_RS16530 and JDM601_RS12995) or JDM601_RS08545 or JDM601_RS11715 or JDM601_RS07290

151. 10-Formyltetrahydrofolate:L-glutamate ligase (ADP-forming) (rxn01210_c0), EC 6.3.2.12, 6.3.2.17
   ATP + L-Glutamate + 10-Formyltetrahydrofolate => ADP + Phosphate + H+ + 10-Formyl-THF-L-glutamate  (cytosol)
   Genes: JDM601_RS07390

152. methionyl aminopeptidase (rxn12640_c0)
   H2O + ala-L-glu-L <=> L-Glutamate + L-Alanine  (cytosol)
   Genes: (JDM601_RS16530 and JDM601_RS12995) or JDM601_RS08545 or JDM601_RS11715 or JDM601_RS07290

153. 4-Hydroxy-L-glutamate:2-oxoglutarate aminotransferase (rxn02339_c0), EC 2.6.1.23
   2-Oxoglutarate + 4-Hydroxy-L-glutamate <=> L-Glutamate + 4-Hydroxy-2-oxoglutarate  (cytosol)
   Genes: JDM601_RS01645

154. gamma-glutamyltranspeptidase family protein (rxn02792_c0), EC 2.3.2.2
   L-Glutamate + H+ + L-3-Cyanoalanine => H2O + CO2 + gamma-Glutamyl-3-aminopropiononitrile  (cytosol)
   Genes: JDM601_RS17955

155. methionyl aminopeptidase (rxn12644_c0)
   H2O + ala-L-Thr-L <=> L-Alanine + L-Threonine  (cytosol)
   Genes: (JDM601_RS16530 and JDM601_RS12995) or JDM601_RS08545 or JDM601_RS11715 or JDM601_RS07290

156. aminopeptidase (rxn12639_c0), EC 3.4.13.18
   H2O + Ala-Gln <=> L-Alanine + L-Glutamine  (cytosol)
   Genes: (JDM601_RS16530 and JDM601_RS12995) or JDM601_RS08545 or JDM601_RS11715 or JDM601_RS07290

157. aminopeptidase (rxn12633_c0), EC 3.4.13.18
   H2O + ala-L-asp-L <=> L-Alanine + L-Aspartate  (cytosol)
   Genes: (JDM601_RS16530 and JDM601_RS12995) or JDM601_RS08545 or JDM601_RS11715 or JDM601_RS07290

158. aminopeptidase (rxn12642_c0), EC 3.4.13.18
   H2O + Ala-His <=> L-Alanine + L-Histidine  (cytosol)
   Genes: (JDM601_RS16530 and JDM601_RS12995) or JDM601_RS08545 or JDM601_RS11715 or JDM601_RS07290

159. methionyl aminopeptidase (rxn12636_c0)
   H2O + H+ + met-L-ala-L <=> L-Alanine + L-Methionine  (cytosol)
   Genes: (JDM601_RS16530 and JDM601_RS12995) or JDM601_RS08545 or JDM601_RS11715 or JDM601_RS07290

160. aminopeptidase (rxn12635_c0), EC 3.4.13.18
   H2O + Gly-Met <=> Glycine + L-Methionine  (cytosol)
   Genes: (JDM601_RS16530 and JDM601_RS12995) or JDM601_RS08545 or JDM601_RS11715 or JDM601_RS07290

161. Gly-Leu aminopeptidase (rxn12845_c0), EC 3.4.11.2
   H2O + Gly-Leu <=> Glycine + L-Leucine  (cytosol)
   Genes: (JDM601_RS16530 and JDM601_RS12995) or JDM601_RS08545 or JDM601_RS11715 or JDM601_RS07290

162. methionyl aminopeptidase (rxn12645_c0)
   H2O + gly-asn-L <=> Glycine + L-Asparagine  (cytosol)
   Genes: (JDM601_RS16530 and JDM601_RS12995) or JDM601_RS08545 or JDM601_RS11715 or JDM601_RS07290

163. isopentadecanoyl-lipoteichoic acid synthesis (n=24), linked, glucose substituted (rxn10304_c0), EC 2.4.1.52
   24 UDP-glucose + Isopentadecanoyllipoteichoic acid (n=24), linked, unsubstituted <=> 24 UDP + Isopentadecanoyllipoteichoic acid (n=24), linked, glucose substituted  (cytosol)
   Genes: JDM601_RS08670

164. 14-methyl-trans-pentadec-2-enoyl-ACP:NADP+ oxidoreductase (A-specific) (rxn05432_c0), EC 1.3.1.0
   NADPH + H+ + 14-methyl-trans-pentadec-2-enoyl-ACP => NADP + 14-methyl-pentadecanoyl-ACP  (cytosol)
   Genes: JDM601_RS21235

165. 10-methyl-trans-undec-2-enoyl-ACP:NADP+ oxidoreductase (A-specific) (rxn05424_c0), EC 1.3.1.0
   NADPH + H+ + 10-methyl-trans-undec-2-enoyl-ACP => NADP + 10-methyl-undecanoyl-ACP  (cytosol)
   Genes: JDM601_RS21235

166. 10-methyl-undecanoyl-ACP:malonyl-[acyl-carrier-protein] C-acyltransferase (decarboxylating) (rxn05425_c0), EC 2.3.1.0
   Malonyl-acyl-carrierprotein- + 10-methyl-undecanoyl-ACP => CO2 + ACP + 12-methyl-3-oxo-tridecanoyl-ACP  (cytosol)
   Genes: JDM601_RS08345 and JDM601_RS08350 and JDM601_RS10225

167. 12-methyl-3-oxo-tridecanoyl-ACP:NADP+ oxidoreductase (rxn05426_c0), EC 1.1.1.0
   NADPH + H+ + 12-methyl-3-oxo-tridecanoyl-ACP <=> NADP + 12-methyl-3-hydroxy-tridecanoyl-ACP  (cytosol)
   Genes: JDM601_RS11240 and JDM601_RS18825 and JDM601_RS17070 and JDM601_RS03470 and JDM601_RS18095 and JDM601_RS02070 and JDM601_RS00745 and JDM601_RS16285 and JDM601_RS17405 and JDM601_RS17285 and JDM601_RS17785 and JDM601_RS12650 and JDM601_RS19050 and JDM601_RS01115 and JDM601_RS17625 and JDM601_RS18815 and JDM601_RS21145 and JDM601_RS00565 and JDM601_RS16980 and JDM601_RS17995 and JDM601_RS18735 and JDM601_RS01265

168. NAD kinase (dTTP) (rxn10060_c0), EC 2.7.1.23
   NAD + TTP <=> NADP + H+ + dTDP  (cytosol)
   Genes: JDM601_RS09375

169. palmitoyl-lipoteichoic acid synthesis (n=24), linked, N-acetylglucosamine substituted (rxn10307_c0), EC 2.7.8.-
   24 UDP-N-acetylglucosamine + Palmitoyllipoteichoic acid (n=24), linked, unsubstituted <=> 24 UDP + Palmitoyllipoteichoic acid (n=24), linked, N-acetyl-D-glucosamine  (cytosol)
   Genes: JDM601_RS06540

170. methionyl aminopeptidase (rxn12638_c0)
   H2O + gly-pro-L => Glycine + L-Proline  (cytosol)
   Genes: (JDM601_RS16530 and JDM601_RS12995) or JDM601_RS08545 or JDM601_RS11715 or JDM601_RS07290

171. (S)-2-methylbutanoyl-CoA:oxygen 2,3-oxidoreductase (rxn02268_c0), EC 1.3.99.2
   O2 + 2 2-Methylbutyryl-CoA => 2 H2O + 2 Tiglyl-CoA  (cytosol)
   Genes: (JDM601_RS03665 and JDM601_RS00900 and JDM601_RS03635 and JDM601_RS12785 and JDM601_RS03645 and JDM601_RS01295 and JDM601_RS04030 and JDM601_RS18585 and JDM601_RS21270 and JDM601_RS14320 and JDM601_RS18180) or (JDM601_RS14055 and JDM601_RS16955 and JDM601_RS19115 and JDM601_RS17075 and JDM601_RS21910 and JDM601_RS18805 and JDM601_RS18580 and JDM601_RS18820 and JDM601_RS18765 and JDM601_RS03490 and JDM601_RS12405 and JDM601_RS00915 and JDM601_RS19190 and JDM601_RS18870 and JDM601_RS18780 and JDM601_RS17060 and JDM601_RS18590 and JDM601_RS05470 and JDM601_RS01255 and JDM601_RS18875 and JDM601_RS14805 and JDM601_RS15230)

172. FACOAL150(anteiso) (rxn05248_c0), EC 6.2.1.3
   ATP + CoA + fa4 => PPi + AMP + fa4coa  (cytosol)
   Genes: JDM601_RS17035 and JDM601_RS17085 and JDM601_RS20365 and JDM601_RS05905 and JDM601_RS16350 and JDM601_RS19165 and JDM601_RS17025 and JDM601_RS07090 and JDM601_RS03695 and JDM601_RS01270 and JDM601_RS18885 and JDM601_RS10135 and JDM601_RS17135 and JDM601_RS12680 and JDM601_RS08215 and JDM601_RS19055 and JDM601_RS16820 and JDM601_RS16305 and JDM601_RS03590 and JDM601_RS12105 and JDM601_RS00885 and JDM601_RS20110 and JDM601_RS18235 and JDM601_RS16965 and JDM601_RS17145 and JDM601_RS21245 and JDM601_RS00590 and JDM601_RS04885 and JDM601_RS12985 and JDM601_RS00165 and JDM601_RS01855 and JDM601_RS20890 and JDM601_RS07750 and JDM601_RS18575 and JDM601_RS10950 and JDM601_RS08210 and JDM601_RS02680 and JDM601_RS18190 and JDM601_RS17030 and JDM601_RS04305 and JDM601_RS18910 and JDM601_RS11165 and JDM601_RS18740 and JDM601_RS01280 and JDM601_RS02390 and JDM601_RS08675 and JDM601_RS18295 and JDM601_RS05950 and JDM601_RS06285 and JDM601_RS03600 and JDM601_RS00935